Cardiolipin Biosynthesis CL(i-14:0/a-13:0/i-12:0/a-21:0)[rac] (SMP0358603)

Organism: Homo sapiens
Category: Metabolite Pathway / Metabolic

Description
Cardiolipin (CL) is an important component of the inner mitochondrial membrane where it constitutes about 20% of the total lipid composition. It is essential for the optimal function of numerous enzymes that are involved in mitochondrial energy metabolism (Wikipedia). Cardiolipin biosynthesis occurs mainly in the mitochondria, but there also exists an alternative synthesis route for CDP-diacylglycerol that takes place in the endoplasmic reticulum. This second route may supplement this pathway. All membrane-localized enzymes are coloured dark green in the image. First, dihydroxyacetone phosphate (or glycerone phosphate) from glycolysis is used by the cytosolic enzyme glycerol-3-phosphate dehydrogenase [NAD(+)] to synthesize sn-glycerol 3-phosphate. Second, the mitochondrial outer membrane enzyme glycerol-3-phosphate acyltransferase esterifies an acyl-group to the sn-1 position of sn-glycerol 3-phosphate to form 1-acyl-sn-glycerol 3-phosphate (lysophosphatidic acid or LPA). Third, the enzyme 1-acyl-sn-glycerol-3-phosphate acyltransferase converts LPA into phosphatidic acid (PA or 1,2-diacyl-sn-glycerol 3-phosphate) by esterifying an acyl-group to the sn-2 position of the glycerol backbone. PA is then transferred to the inner mitochondrial membrane to continue cardiolipin synthesis. Fourth, magnesium-dependent phosphatidate cytidylyltransferase catalyzes the conversion of PA into CDP-diacylglycerol. Fifth, CDP-diacylglycerol--glycerol-3-phosphate 3-phosphatidyltransferase synthesizes phosphatidylglycerophosphate (PGP). Sixth, phosphatidylglycerophosphatase and protein-tyrosine phosphatase dephosphorylates PGP to form phosphatidylglycerol (PG). Last, cardiolipin synthase catalyzes the synthesis of cardiolipin by transferring a phosphatidyl group from a second CDP-diacylglycerol to PG. It requires a divalent metal cation cofactor.

Proteins
Glycerol-3-phosphate dehydrogenase [NAD(+)], cytoplasmic (GPD1, P21695); 1-Acyl-sn-glycerol-3-phosphate acyltransferase epsilon (AGPAT5, Q9NUQ2); Phosphatidate cytidylyltransferase 2 (CDS2, O95674); CDP-diacylglycerol--glycerol-3-phosphate 3-phosphatidyltransferase, mitochondrial (PGS1, Q32NB8); Phosphatidylglycerophosphatase and protein-tyrosine phosphatase 1 (PTPMT1, Q8WUK0); Cardiolipin synthase (CRLS1, Q9UJA2); Glycerol-3-phosphate acyltransferase

Genes in the diagram
GPAM

Metabolites
Anteisotridecanoyl-CoA; CDP-DG(i-12:0/a-21:0); CDP-DG(i-14:0/a-13:0); Coenzyme A; Cytidine monophosphate; Cytidine triphosphate; Dihydroxyacetone phosphate; Glycerol 3-phosphate; Hydrogen Ion; Isotetradecanoyl-CoA; LysoPA(i-14:0/0:0); NAD; NADH; PA(i-14:0/a-13:0); PG(16:0/16:0); PGP(i-14:0/a-13:0); Phosphate; Pyrophosphate; Water

Reactions among these elements
1. Dihydroxyacetone phosphate + NADH => Glycerol 3-phosphate + NAD; catalyst: Glycerol-3-phosphate dehydrogenase [NAD(+)], cytoplasmic (GPD1)
2. Isotetradecanoyl-CoA + Glycerol 3-phosphate => Coenzyme A + LysoPA(i-14:0/0:0); catalyst: Glycerol-3-phosphate acyltransferase (GPAM)
3. LysoPA(i-14:0/0:0) + Anteisotridecanoyl-CoA => PA(i-14:0/a-13:0) + Coenzyme A; catalyst: 1-Acyl-sn-glycerol-3-phosphate acyltransferase epsilon (AGPAT5)
4. Cytidine triphosphate + PA(i-14:0/a-13:0) => Pyrophosphate + CDP-DG(i-14:0/a-13:0); catalyst: Phosphatidate cytidylyltransferase 2 (CDS2)
5. CDP-DG(i-14:0/a-13:0) + Glycerol 3-phosphate => PGP(i-14:0/a-13:0) + Cytidine monophosphate; catalyst: CDP-diacylglycerol--glycerol-3-phosphate 3-phosphatidyltransferase, mitochondrial (PGS1)

References
PMID 16678169, PMID 21173190, PMID 22409430, PMID 16460752, PMID 24549054, PMID 7772607, PMID 14702039, PMID 17974005